De Novo Triacylglycerol Biosynthesis TG(18:1(11Z)/20:3(8Z,11Z,14Z)/22:5(4Z,7Z,10Z,13Z,16Z)) (SMP0066290, PW067300)

Organism: Mus musculus
Category: Metabolite Pathway / Metabolic
Propagated by homology from SMP0033105

Reactions
1. NADH + Dihydroxyacetone phosphate + Hydrogen Ion => NAD + Glycerol 3-phosphate; enzyme: Glycerol-3-phosphate dehydrogenase [NAD(+)], cytoplasmic (Gpd1)
2. Glycerol 3-phosphate + cis-Vaccenoyl-CoA => Coenzyme A + LPA(18:1(11Z)/0:0); enzyme: Glycerol-3-phosphate acyltransferase 1, mitochondrial (Gpam)
3. Transport: LPA(18:1(11Z)/0:0) [Mitochondrial Outer Membrane] => LPA(18:1(11Z)/0:0) [Endoplasmic Reticulum Membrane]
4. Dihomo-gamma-Linolenoyl-CoA + LPA(18:1(11Z)/0:0) => Coenzyme A + PA(18:1(11Z)/20:3(8Z,11Z,14Z)); enzyme: 1-acyl-sn-glycerol-3-phosphate acyltransferase beta (Agpat2)
5. Water + PA(18:1(11Z)/20:3(8Z,11Z,14Z)) => DG(18:1(11Z)/20:3(8Z,11Z,14Z)/0:0) + Phosphate; enzyme: Phosphatidate phosphatase LPIN1 (Lpin1)
6. Osbondoyl-CoA + DG(18:1(11Z)/20:3(8Z,11Z,14Z)/0:0) => Coenzyme A + TG(18:1(11Z)/20:3(8Z,11Z,14Z)/22:5(4Z,7Z,10Z,13Z,16Z)); enzyme: Diacylglycerol O-acyltransferase 1 (Dgat1)

Linked pathways
Glycolysis via Dihydroxyacetone phosphate

Proteins
Diacylglycerol O-acyltransferase 1 (Dgat1, Q9Z2A7); Glycerol-3-phosphate acyltransferase 1, mitochondrial (Gpam, Q61586); Phosphatidate phosphatase LPIN1 (Lpin1, Q91ZP3); 1-acyl-sn-glycerol-3-phosphate acyltransferase beta (Agpat2, Q8K3K7); Glycerol-3-phosphate dehydrogenase [NAD(+)], cytoplasmic (Gpd1, P13707)

Metabolites
Coenzyme A; DG(18:1(11Z)/20:3(8Z,11Z,14Z)/0:0); Dihomo-gamma-Linolenoyl-CoA; Dihydroxyacetone phosphate; Glycerol 3-phosphate; Hydrogen Ion; LPA(18:1(11Z)/0:0); NAD; NADH; Osbondoyl-CoA; PA(18:1(11Z)/20:3(8Z,11Z,14Z)); Phosphate; TG(18:1(11Z)/20:3(8Z,11Z,14Z)/22:5(4Z,7Z,10Z,13Z,16Z)); Water; cis-Vaccenoyl-CoA

Description
A triglyceride (TG, triacylglycerol, TAG, or triacylglyceride) is an ester derived from glycerol and three fatty acids. Triglycerides are the main constituents of body fat in humans and other animals, as well as vegetable fat. They are also present in the blood to enable the bidirectional transference of adipose fat and blood glucose from the liver, and are a major component of human skin oils (Wikipedia). De novo biosynthesis of triglycerides is also known as the phosphatidic acid pathway, and it is mainly associated with the liver and adipose tissue. All membrane-localized enzymes are coloured dark green in the image. First, dihydroxyacetone phosphate (or glycerone phosphate) from glycolysis is used by the cytosolic enzyme glycerol-3-phosphate dehydrogenase [NAD(+)] to synthesize sn-glycerol 3-phosphate. Second, the mitochondrial outer membrane enzyme glycerol-3-phosphate acyltransferase esterifies an acyl-group to the sn-1 position of sn-glycerol 3-phosphate to form 1-acyl-sn-glycerol 3-phosphate (lysophosphatidic acid or LPA). The next three steps are localized to the endoplasmic reticulum membrane. The enzyme 1-acyl-sn-glycerol-3-phosphate acyltransferase converts LPA into phosphatidic acid (1,2-diacyl-sn-glycerol 3-phosphate) by esterifying an acyl-group to the sn-2 position of the glycerol backbone. Next, magnesium-dependent phosphatidate phosphatase catalyzes the conversion of phosphatidic acid into diacylglycerol. Last, the enzyme diacylglycerol O-acyltransferase synthesizes triacylglycerol from diacylglycerol and a fatty acyl-CoA.

References
PMID 8944226, PMID 3027100, PMID 3755721, PMID 3015943, PMID 11792863, PMID 11138012, PMID 16141072